One subsystem of AGORA2 Escherichia coli str K 12 substr DH10B, a genome-scale metabolic model of Escherichia coli str K 12 substr DH10B, version 2.01: 24 reactions and 19 genes.

- chorismate + L-glutamine -> 4-amino-4-deoxychorismate + L-glutamate in the cytosol. 4-amino-4-deoxychorismate synthase (EC 2.6.1.85), encoded by 316385.7.1977_22.peg or 316385.7.3558_21.peg.
- 4-amino-4-deoxychorismate -> 4-Aminobenzoate + H+ + Pyruvate in the cytosol. 4-aminobenzoate synthase (EC 4.1.3.38), encoded by 316385.7.1192.peg.
- 2-Amino-4-hydroxy-6-hydroxymethyl-7,8-dihydropteridine + 4-Aminobenzoate -> Dihydropteroate + H2O in the cytosol. dihydropteroate synthase (EC 2.5.1.15), encoded by ECDH10B_RS17025.
- ATP + Dihydropteroate + L-glutamate -> ADP + 7,8-Dihydrofolate + H+ + phosphate in the cytosol. dihydrofolate synthase (EC 6.3.2.12), encoded by 316385.7.2502_11_19.peg.
- 7,8-Dihydrofolate + NADP+ <-> Folate + NADPH in the cytosol. dihydrofolate reductase (EC 1.5.1.3), encoded by ECDH10B_RS08910 or ECDH10B_RS00250.
- 7,8-Dihydrofolate + H+ + NADPH <-> NADP+ + 5,6,7,8-Tetrahydrofolate in the cytosol. Dihydrofolate Reductase (EC 1.5.1.3), encoded by 316385.7.50_12.peg.
- ATP + L-glutamate + 5,6,7,8-Tetrahydrofolate -> ADP + H+ + phosphate + Tetrahydrofolyl-[Glu](2) in the cytosol. TetrahydrofolateL-glutamate gamma-ligase (ADP-forming) (EC 6.3.2.17), encoded by 316385.7.2502_11_19.peg.
- 2-Amino-4-hydroxy-6-hydroxymethyl-7,8-dihydropteridine diphosphate + 4-Aminobenzoate -> Dihydropteroate + Diphosphate in the cytosol. dihydropteroate synthase (EC 2.5.1.15), encoded by 316385.7.3374.peg.
- 10-Formyltetrahydrofolate + ATP + 4 L-glutamate -> 10-formyltetrahydrofolate-[Glu](5) + ADP + 3 H2O + H+ + phosphate in the cytosol. Folylpolyglutamate Synthetase (10Fthf) (EC 6.3.2.17), encoded by ECDH10B_RS12600 and ECDH10B_RS12600.
- 7,8-dihydroneopterin 3-triphosphate(4-) + 3 H2O -> Dihydroneopterin + 2 H+ + 3 phosphate in the cytosol. alkaline phosphatase (Dihydroneopterin) (EC 3.1.3.1), encoded by ECDH10B_RS01745.
- Dihydroneopterin -> 2-Amino-4-hydroxy-6-hydroxymethyl-7,8-dihydropteridine + glycolaldehyde in the cytosol. dihydroneopterin aldolase (EC 4.1.2.25), encoded by 316385.7.3254_7.peg.
- 2-Amino-4-hydroxy-6-hydroxymethyl-7,8-dihydropteridine + ATP -> 2-Amino-4-hydroxy-6-hydroxymethyl-7,8-dihydropteridine diphosphate + AMP + H+ in the cytosol. 2-amino-4-hydroxy-6-hydroxymethyldihydropteridine diphosphokinase (EC 2.7.6.3), encoded by 316385.7.124.peg.
- meso-2,6-Diaminoheptanedioate + H2O + NADP+ <-> H+ + L-2-Amino-6-oxopimelate + NADPH + Ammonium in the cytosol. Meso-diaminopimelate D-dehydrogenase (EC 1.4.1.16), encoded by 316385.7.3033.peg.
- 7,8-dihydroneopterin 3-triphosphate(4-) + H2O -> Dihydroneopterin monophosphate + H+ + Diphosphate in the cytosol. Dihydroneopterin triphosphate pyrophosphatase (EC 3.6.1.-), no gene assigned.
- Dihydroneopterin monophosphate + H2O -> Dihydroneopterin + phosphate in the cytosol. Dihydroneopterin monophosphate dephosphorylase (EC 3.6.1.-), no gene assigned.
- 5-formyltetrahydrofolate(2-) + ATP -> ADP + 5,10-Methenyltetrahydrofolate + phosphate in the cytosol. 5-Formethyltetrahydrofolate Cyclo-Ligase (EC 6.3.3.2), encoded by ECDH10B_RS15660.
- H2O + 5,10-Methenyltetrahydrofolate <-> 10-Formyltetrahydrofolate + H+ in the cytosol. Methenyltetrahydrofolate Cyclohydrolase (EC 3.5.4.9), encoded by ECDH10B_RS02475 and ECDH10B_RS02475.
- 10-Formyltetrahydrofolate + H2O -> Formate + H+ + 5,6,7,8-Tetrahydrofolate in the cytosol. formyltetrahydrofolate deformylase (EC 3.5.1.10), encoded by ECDH10B_RS06635.
- 5,10-Methylenetetrahydrofolate + NADP+ <-> 5,10-Methenyltetrahydrofolate + NADPH in the cytosol. Methylenetetrahydrofolate Dehydrogenase (NADP) (EC 1.5.1.5), encoded by ECDH10B_RS02475 and ECDH10B_RS02475.
- 5-Methyltetrahydrofolate + NADP+ <-> 2 H+ + 5,10-Methylenetetrahydrofolate + NADPH in the cytosol. methylenetetrahydrofolate reductase NADPH2 (EC 1.5.1.20), encoded by ECDH10B_RS21035.
- GTP + H2O -> Formamidopyrimidine nucleoside triphosphate in the cytosol. GTP 7, 8-8, 9-Dihydrolase (EC 3.5.4.16), encoded by ECDH10B_RS11740.
- Formamidopyrimidine nucleoside triphosphate + H2O -> 2,5-Diaminopyrimidine nucleoside triphosphate + Formate + H+ in the cytosol. Formamidopyrimidine Nucleoside Triphosphate 7, 8-8, 9-Dihydrolase (EC 3.5.4.16), encoded by ECDH10B_RS11740.
- 2,5-Diaminopyrimidine nucleoside triphosphate -> 2,5-Diamino-6-(5-triphosphoryl-3,4-trihydroxy-2-oxopentyl)- amino-4-oxopyrimidine in the cytosol. GTP 7, 8-8, 9-Dihydrolase (EC 3.5.4.16), encoded by ECDH10B_RS11740.
- 7,8-dihydroneopterin 3-triphosphate(4-) + H2O -> 2,5-Diamino-6-(5-triphosphoryl-3,4-trihydroxy-2-oxopentyl)- amino-4-oxopyrimidine in the cytosol. 2-Amino-4-Hydroxy-6- (Erythro-1, 2, 3-Trihydroxypropyl) Dihydropteridine Triphosphate 7, 8-8, 9-Dihydrolase (EC 3.5.4.16), encoded by ECDH10B_RS11740.

Genes: 316385.7.1192.peg, 316385.7.1977_22.peg, 316385.7.3558_21.peg, ECDH10B_RS01745, 316385.7.3033.peg, ECDH10B_RS08910, ECDH10B_RS00250, 316385.7.50_12.peg, 316385.7.2502_11_19.peg, 316385.7.3254_7.peg, ECDH10B_RS17025, 316385.7.3374.peg, ECDH10B_RS12600, ECDH10B_RS15660, ECDH10B_RS06635, 316385.7.124.peg, ECDH10B_RS21035, ECDH10B_RS02475, ECDH10B_RS11740

Subsystem: Folate metabolism